1207055.0 (lanl/friendlyNets): Glycine, serine and threonine metabolism
Organism: Sphingobium sp. C100
22 reactions and 33 genes.
The model file names no subsystems; reactions are grouped by the subsystem or pathway that their identifiers have in BiGG, VMH, KEGG or MetaCyc, so a group may be only a fragment of its pathway.

1. ATP:L-aspartate 4-phosphotransferase (rxn00337_c0), EC 2.7.2.4
   ATP + L-Aspartate <-> 4-Phospho-L-aspartate + ADP  (cytosol)
   Genes: ETI65661.1 or ETI64849.1

2. L-Aspartate-4-semialdehyde:NADP+ oxidoreductase (phosphorylating) (rxn01643_c0), EC 1.2.1.11
   NADPH + H+ + 4-Phospho-L-aspartate -> NADP + Phosphate + L-Aspartate4-semialdehyde  (cytosol)
   Genes: ETI63997.1

3. L-Homoserine:NAD+ oxidoreductase (rxn01301_c0), EC 1.1.1.3
   L-Homoserine + NAD <-> NADH + H+ + L-Aspartate4-semialdehyde  (cytosol)
   Genes: ETI65052.1

4. L-Homoserine:NADP+ oxidoreductase (rxn01302_c0), EC 1.1.1.3
   NADP + L-Homoserine <-> NADPH + H+ + L-Aspartate4-semialdehyde  (cytosol)
   Genes: ETI65052.1

5. D-Glycerate:NADP+ 2-oxidoreductase (rxn01013_c0), EC 1.1.1.79, 1.1.1.81
   NADP + Glycerate <-> Hydroxypyruvate + NADPH + H+  (cytosol)
   Genes: ETI59440.1

6. D-Glycerate:NAD+ 2-oxidoreductase (rxn01011_c0), EC 1.1.1.26, 1.1.1.29, 1.1.1.81
   NAD + Glycerate <-> NADH + H+ + Hydroxypyruvate  (cytosol)
   Genes: ETI59440.1

7. ATP:L-homoserine O-phosphotransferase (rxn01300_c0), EC 2.7.1.39
   ATP + L-Homoserine -> O-Phospho-L-homoserine + ADP + H+  (cytosol)
   Genes: ETI65634.1

8. O-phospho-L-homoserine phosphate-lyase (adding water;L-threonine-forming) (rxn01069_c0), EC 4.2.3.1, 4.2.99.2
   H2O + O-Phospho-L-homoserine -> Phosphate + L-Threonine  (cytosol)
   Genes: ETI65011.1

9. L-threonine ammonia-lyase (2-oxobutanoate-forming) (rxn00737_c0), EC 4.3.1.19
   L-Threonine -> 2-Oxobutyrate + NH3  (cytosol)
   Genes: ETI64965.1 or ETI59634.1

10. L-threonine acetaldehyde-lyase (glycine-forming) (rxn00541_c0), EC 4.1.2.5
   L-Threonine <-> Glycine + Acetaldehyde  (cytosol)
   Genes: ETI62970.1

11. 5,10-Methylenetetrahydrofolate:glycine hydroxymethyltransferase (rxn00692_c0), EC 2.1.2.1
   H2O + Glycine + 5-10-Methylenetetrahydrofolate <-> Tetrahydrofolate + L-Serine  (cytosol)
   Genes: ETI64366.1

12. L-serine ammonia-lyase (rxn00165_c0), EC 4.2.1.13, 4.3.1.17, 4.3.1.19
   L-Serine -> Pyruvate + NH3  (cytosol)
   Genes: ETI63797.1 or ETI63896.1 or ETI64965.1 or ETI59634.1 or (ETI60025.1 and ETI60025.1)

13. L-serine hydro-lyase [adding 1-C-(indol-3-yl)glycerol 3-phosphate; L-tryptophan and glyceraldehyde-3-phosphate-forming] (rxn01964_c0), EC 4.2.1.20
   L-Serine + Indoleglycerol phosphate -> H2O + L-Tryptophan + Glyceraldehyde3-phosphate  (cytosol)
   Genes: ETI59573.1 and ETI59574.1

14. L-serine hydro-lyase (adding homocysteine; L-cystathionine-forming) (rxn15167_c0), EC 4.2.1.22
   L-Serine + Homocysteine <-> (2R)-2-azaniumyl-4-{[(2R)-2-azaniumyl-2-carboxylatoethyl]sulfanyl}butanoate + H2O  (cytosol)
   Genes: ETI65545.1

15. S-aminomethyldihydrolipoylprotein:(6S)-tetrahydrofolate aminomethyltransferase (ammonia-forming) (rxn06600_c0), EC 2.1.2.10
   Tetrahydrofolate + S-Aminomethyldihydrolipoylprotein -> Dihydrolipolprotein + NH3 + 5-10-Methylenetetrahydrofolate  (cytosol)
   Genes: ETI65610.1 and ETI65611.1

16. glycine:lipoylprotein oxidoreductase (decarboxylating and acceptor-aminomethylating) (rxn06377_c0), EC 1.4.4.2
   Lipoylprotein + Glycine + H+ -> S-Aminomethyldihydrolipoylprotein + CO2  (cytosol)
   Genes: ETI65608.1 or ETI65609.1

17. Succinyl-CoA:glycine C-succinyl-transferase(decarboxylating) (rxn00599_c0), EC 2.3.1.37
   Glycine + H+ + Succinyl-CoA -> CoA + CO2 + 5-Aminolevulinate  (cytosol)
   Genes: ETI63023.1

18. L-Allothreonine acetaldehyde-lyase (rxn04142_c0), EC 4.1.2.48, 4.1.2.49, 4.1.2.5
   L-Allothreonine <-> Glycine + Acetaldehyde  (cytosol)
   Genes: ETI62970.1

19. O-phospho-L-serine phosphohydrolase (rxn00420_c0), EC 3.1.3.3
   phosphoserine + H2O -> Phosphate + L-Serine  (cytosol)
   Genes: ETI63149.1 or ETI63264.1

20. 3-Phospho-D-glycerate:NAD+ 2-oxidoreductase (rxn01101_c0), EC 1.1.1.95
   NAD + 3-Phosphoglycerate <-> 3-Phosphonooxypyruvate + NADH + H+  (cytosol)
   Genes: ETI63553.1 or ETI65392.1 or ETI63148.1 or ETI59512.1

21. 3-Phosphoserine:2-oxoglutarate aminotransferase (rxn02914_c0), EC 2.6.1.52
   2-Oxoglutarate + phosphoserine <-> L-Glutamate + 3-Phosphonooxypyruvate  (cytosol)
   Genes: ETI59513.1

22. choline dehydrogenase (rxn10770_c0), EC 1.1.1.1
   NAD + Choline <-> Betaine aldehyde + NADH + H+  (cytosol)
   Genes: ETI63700.1 or ETI65121.1 or ETI64545.1 or ETI63687.1

Genes: ETI63797.1, ETI63896.1, ETI64965.1, ETI59634.1, ETI60025.1, ETI65661.1, ETI64849.1, ETI64366.1, ETI65052.1, ETI63997.1, ETI59440.1, ETI65634.1, ETI63149.1, ETI63264.1, ETI65011.1, ETI65608.1, ETI65609.1, ETI63023.1, ETI63553.1, ETI65392.1, ETI63148.1, ETI59512.1, ETI65610.1, ETI65611.1, ETI62970.1, ETI63700.1, ETI65121.1, ETI64545.1, ETI63687.1, ETI59573.1, ETI59574.1, ETI59513.1, ETI65545.1